One subsystem of Lactobacillus rhamnosus K32 (Tjmoutinho/Lactobacillus), a genome-scale metabolic model of Lacticaseibacillus rhamnosus: 8 reactions and 6 genes.
The model file names no subsystems; reactions are grouped by the subsystem or pathway that their identifiers have in BiGG, VMH, KEGG or MetaCyc, so a group may be only a fragment of its pathway.

1. Acetyl-L,L-diaminopimelate aminotransferase, EC 2.6.1.-
   2-Oxoglutarate + N-acetyl-LL-2,6-diaminopimelate <-> L-Glutamate + L-2-Acetamido-6-oxopimelate  (cytosol)
   Genes: 1300223_._3_._peg_._2276 or 1300223_._3_._peg_._2837

2. Acetyl-CoA:L-2,3,4,5-tetrahydrodipicolinate N2-acetyltransferase, EC 2.3.1.89
   H2O + Acetyl-CoA + tetrahydrodipicolinate <-> CoA + L-2-Acetamido-6-oxopimelate  (cytosol)
   Genes: 1300223_._3_._peg_._2246

3. N6-Acetyl-LL-2,6-diaminoheptanedioate amidohydrolase, EC 3.5.1.47
   H2O + N-acetyl-LL-2,6-diaminopimelate <-> Acetate + LL-2,6-Diaminopimelate  (cytosol)
   Genes: 1300223_._3_._peg_._2247

4. LL-2,6-Diaminoheptanedioate 2-epimerase, EC 5.1.1.7
   LL-2,6-Diaminopimelate <-> meso-2,6-Diaminopimelate  (cytosol)
   Genes: 1300223_._3_._peg_._2242

5. meso-2,6-diaminoheptanedioate carboxy-lyase (L-lysine-forming), EC 4.1.1.20
   H+ + meso-2,6-Diaminopimelate <-> CO2 + L-Lysine  (cytosol)
   Genes: 1300223_._3_._peg_._2245

6. UDP-N-acetylmuramoyl-L-alanyl-D-glutamate:(L)-meso-2,6-diaminoheptanedioate gamma-ligase (ADP-forming), EC 6.3.2.13
   ATP + meso-2,6-Diaminopimelate + UDP-N-acetylmuramoyl-L-alanyl-D-glutamate -> ADP + Phosphate + H+ + UDP-N-acetylmuramoyl-L-alanyl-D-gamma-glutamyl-meso-2-6-diaminopimelate  (cytosol)

7. UDP-N-acetylmuramoyl-L-alanyl-D-glutamyl-meso-2,6-diaminoheptanedioate:D-alanyl-D-alanine ligase(ADP-forming), EC 6.3.2.10, 6.3.2.15
   ATP + Ala-Ala + UDP-N-acetylmuramoyl-L-alanyl-D-gamma-glutamyl-meso-2-6-diaminopimelate -> ADP + Phosphate + H+ + UDP-N-acetylmuramoyl-L-alanyl-D-glutamyl-6-carboxy-L-lysyl-D-alanyl- D-alanine  (cytosol)

8. rxn03012, EC 3.5.99.-
   L-2-Amino-6-oxopimelate -> H2O + H+ + tetrahydrodipicolinate  (cytosol)

Genes: 1300223_._3_._peg_._2276, 1300223_._3_._peg_._2837, 1300223_._3_._peg_._2246, 1300223_._3_._peg_._2242, 1300223_._3_._peg_._2247, 1300223_._3_._peg_._2245

Subsystem: Lysine biosynthesis